Purine and Pyrimidine Biosynthesis;Pyrimidine metabolism;Redox Metabolism in an organism or community that the file does not name
Subsystem of pviv (Chenmengpin/computational-biology), a genome-scale metabolic model of an organism or community that the file does not name. It holds 12 reactions and 6 genes.

reaction | equation | compartment | EC | gene rule | PMID
RNDR1: ribonucleoside-diphosphate reductase (ADP) | ADP + Reducedthioredoxin → dADP + H2O + Oxidizedthioredoxin | cytosol | 1.17.4.1 | PVX_084685 and PVX_086155 and PVX_095010 and PVX_117605 | -
RNDR1b: ribonucleoside-diphosphate reductase (ADP) (glutaredoxin) | ADP + glutaredoxin(reduced) → dADP + glutaredoxin(oxidized) + H2O | cytosol | - | PVX_084685 and PVX_086155 and PVX_095010 and PVX_119440 | -
RNDR1c: ribonucleoside-diphosphate reductase (ADP) (plasmoredoxin) | ADP + plasmoredoxin,reduced → dADP + H2O + plasmoredoxin,oxidized | cytosol | - | PVX_084685 and PVX_086155 and PVX_095010 and PVX_119305 | -
RNDR2: ribonucleoside-diphosphate reductase (GDP) | GDP + Reducedthioredoxin → dGDP + H2O + Oxidizedthioredoxin | cytosol | 1.17.4.1 | PVX_084685 and PVX_086155 and PVX_095010 and PVX_117605 | -
RNDR2b: ribonucleoside-diphosphate reductase (GDP) (glutaredoxin) | GDP + glutaredoxin(reduced) → dGDP + glutaredoxin(oxidized) + H2O | cytosol | - | PVX_084685 and PVX_086155 and PVX_095010 and PVX_119440 | -
RNDR2c: ribonucleoside-diphosphate reductase (GDP) (plasmoredoxin) | GDP + plasmoredoxin,reduced → dGDP + H2O + plasmoredoxin,oxidized | cytosol | - | PVX_084685 and PVX_086155 and PVX_095010 and PVX_119305 | -
RNDR3: ribonucleoside-diphosphate reductase (CDP) | CDP + Reducedthioredoxin → dCDP + H2O + Oxidizedthioredoxin | cytosol | 1.17.4.1 | PVX_084685 and PVX_086155 and PVX_095010 and PVX_117605 | -
RNDR3b: ribonucleoside-diphosphate reductase (CDP) (glutaredoxin) | CDP + glutaredoxin(reduced) → dCDP + glutaredoxin(oxidized) + H2O | cytosol | - | PVX_084685 and PVX_086155 and PVX_095010 and PVX_119440 | -
RNDR3c: ribonucleoside-diphosphate reductase (CDP) (plasmoredoxin) | CDP + plasmoredoxin,reduced → dCDP + H2O + plasmoredoxin,oxidized | cytosol | - | PVX_084685 and PVX_086155 and PVX_095010 and PVX_119305 | -
RNDR4: ribonucleoside-diphosphate reductase (UDP) | Reducedthioredoxin + UDP → dUDP + H2O + Oxidizedthioredoxin | cytosol | 1.17.4.1 | PVX_084685 and PVX_086155 and PVX_095010 and PVX_117605 | -
RNDR4b: ribonucleoside-diphosphate reductase (UDP) (glutaredoxin) | glutaredoxin(reduced) + UDP → dUDP + glutaredoxin(oxidized) + H2O | cytosol | - | PVX_084685 and PVX_086155 and PVX_095010 and PVX_119440 | -
RNDR4c: ribonucleoside-diphosphate reductase (UDP) (plasmoredoxin) | plasmoredoxin,reduced + UDP → dUDP + H2O + plasmoredoxin,oxidized | cytosol | - | PVX_084685 and PVX_086155 and PVX_095010 and PVX_119305 | -

Genes: PVX_084685, PVX_086155, PVX_095010, PVX_117605, PVX_119440, PVX_119305